AGORA2 Pseudomonas aeruginosa 18A: Terpenoid backbone biosynthesis
Organism: Pseudomonas aeruginosa 18A
17 reactions and 14 genes.
Reactions are grouped by the subsystem they have in other AGORA2 strains.

reaction | equation | compartment | EC | gene rule | PMID
1-deoxy-D-xylulose 5-phosphate synthase | Glyceraldehyde 3-phosphate + H+ + Pyruvate → CO2 + 1-deoxy-D-xylulose 5-phosphate | cytoplasm | 4.1.3.37 | 1286151.3.62.peg | -
1-deoxy-D-xylulose reductoisomerase, reversible | 1-deoxy-D-xylulose 5-phosphate + H+ + NADPH ⇌ 2-C-methyl-D-erythritol 4-phosphate + NADP+ | cytoplasm | 1.1.1.267 | PA18A_RS31700 or WP_003113864.1 | -
2-C-methyl-D-erythritol 4-phosphate cytidylyltransferase | 2-C-methyl-D-erythritol 4-phosphate + CTP + H+ → 4-(cytidine 5-diphospho)-2-C-methyl-D-erythritol + Diphosphate | cytoplasm | 2.7.7.60 | WP_003092359.1 or PA18A_RS31785 | -
4-(cytidine 5-diphospho)-2-C-methyl-D-erythritol kinase | 4-(cytidine 5-diphospho)-2-C-methyl-D-erythritol + ATP → 2-phospho-4-(cytidine 5-diphospho)-2-C-methyl-D-erythritol + ADP + H+ | cytoplasm | 2.7.1.148 | PA18A_RS19290 | -
2-C-methyl-D-erythritol 2,4-cyclodiphosphate synthase | 2-phospho-4-(cytidine 5-diphospho)-2-C-methyl-D-erythritol → 2-C-methyl-D-erythritol 2,4-cyclodiphosphate + CMP | cytoplasm | 4.6.1.12 | PA18A_RS31815 or WP_003092346.1 | -
2C-methyl-D-erythritol 2,4 cyclodiphosphate dehydratase | 2-C-methyl-D-erythritol 2,4-cyclodiphosphate + NADH → 1-hydroxy-2-methyl-2-(E)-butenyl 4-diphosphate + H2O + NAD+ | cytoplasm | 1.17.7.1 | PA18A_RS22155 | -
1-hydroxy-2-methyl-2-(E)-butenyl 4-diphosphate reductase (dmpp) | 1-hydroxy-2-methyl-2-(E)-butenyl 4-diphosphate + H+ + NADH → Dimethylallyl diphosphate + H2O + NAD+ | cytoplasm | 1.17.1.2 | WP_003134939.1 or PA18A_RS10400 | -
Dimethylallyl-diphosphate:aspulvinone-E dimethylallyltransferase | Aspulvinone E + 2 Dimethylallyl diphosphate ⇌ Aspulvinone H + 2 Diphosphate | cytoplasm | - | PA18A_RS25810 | -
4-hydroxy-3-methylbut-2-enyl diphosphate reductase (NADP), reversible | 1-hydroxy-2-methyl-2-(E)-butenyl 4-diphosphate + H+ + NADPH ⇌ Dimethylallyl diphosphate + H2O + NADP+ | cytoplasm | 1.17.1.2 | WP_003134939.1 or PA18A_RS10400 | -
dimethylallyl-diphosphate:leachianone-G 2-dimethylallyltransferase | Dimethylallyl diphosphate + Leachianone G ⇌ Diphosphate + Sophoraflavanone G | cytoplasm | - | PA18A_RS20990 | -
1-hydroxy-2-methyl-2-(E)-butenyl 4-diphosphate reductase (ipdp) | 1-hydroxy-2-methyl-2-(E)-butenyl 4-diphosphate + H+ + NADH → H2O + Isopentenyl diphosphate + NAD+ | cytoplasm | 1.17.1.2 | WP_003134939.1 or PA18A_RS10400 | -
all-trans-Heptaprenyltransferase | all-trans-Heptaprenyl diphosphate + Isopentenyl diphosphate → all-trans-Octaprenyl diphosphate + Diphosphate | cytoplasm | 2.5.1.90 | - | -
trans-hexaprenyltranstransferase | all-trans-Hexaprenyl diphosphate + Isopentenyl diphosphate → all-trans-Heptaprenyl diphosphate + Diphosphate | cytoplasm | 2.5.1.30 | - | -
Hexaprenyl-pyrophosphate-synthase | Farnesyl diphosphate + 3 Isopentenyl diphosphate → all-trans-Hexaprenyl diphosphate + 3 Diphosphate | cytoplasm | 2.5.1.83 | - | -
isopentenyl-diphosphateNAD(P)+ oxidoreductase | 1-hydroxy-2-methyl-2-(E)-butenyl 4-diphosphate + H+ + NADPH → H2O + Isopentenyl diphosphate + NADP+ | cytoplasm | 1.17.1.2 | WP_003134939.1 or PA18A_RS10400 | -
S-prenyl-L-cysteine:oxygen oxidoreductase | H2O + O2 + Prenyl-L-cysteine → L-cysteine + Hydrogen peroxide + Prenal | cytoplasm | - | WP_003141761.1 | -
solanesyl-diphosphate:4-hydroxybenzoate nonaprenyltransferase | 4-hydroxybenzoate + all-trans-Nonaprenyl diphosphate; solanesyl diphosphate ⇌ Nonaprenyl-4-hydroxybenzoate + Diphosphate | cytoplasm | - | PA18A_RS25810 | -

Genes: PA18A_RS19290, PA18A_RS25810, WP_003134939.1, PA18A_RS10400, PA18A_RS31700, WP_003113864.1, 1286151.3.62.peg, PA18A_RS20990, PA18A_RS22155, PA18A_RS31815, WP_003092346.1, WP_003092359.1, PA18A_RS31785, WP_003141761.1